acetate conversion to acetyl-CoA in Diaphorobacter nitroreducens
Subsystem of Diaphorobacter-nitroreducens (paromita98/RECONSTRUCTION-OF-GENOME-SCALE-METABOLIC-MODEL), a genome-scale metabolic model of Diaphorobacter nitroreducens. It holds 3 reactions and 2 genes.

1. Acetate:CoA ligase (AMP-forming), EC 6.2.1.1
   ATP + CoA + Acetate → PPi + H+ + AMP + Acetyl-CoA  (cytosol)
   Genes: NZ_CP016278_1_1104183_1102306 or NZ_CP016278_1_2157925_2155946

2. ATP:acetate adenylyltransferase, EC 6.2.1.1
   ATP + Acetate → PPi + Acetyl adenylate  (cytosol)
   Genes: NZ_CP016278_1_1104183_1102306 or NZ_CP016278_1_2157925_2155946

3. acetyl adenylate:CoA acetyltransferase, EC 6.2.1.1
   CoA + Acetyl adenylate → H+ + AMP + Acetyl-CoA  (cytosol)
   Genes: NZ_CP016278_1_1104183_1102306 or NZ_CP016278_1_2157925_2155946